Pollutants degradation in Nitrosomonas europaea
Subsystem of iGC535_Benzene (abzuniga22/gem3), a genome-scale metabolic model of Nitrosomonas europaea. It holds 8 reactions and 9 genes.

reaction | equation | compartment | EC | gene rule | PMID
BENZOXI2: Benzene oxidation | O2 [periplasm] + Ubiquinol-8 [cytosol] + Benzene [periplasm] -> H2O [periplasm] + Ubiquinone-8 [cytosol] + Phenol [periplasm] | several | - | (ALW85_RS04935) and (ALW85_RS04940) and (ALW85_RS04945) and (ALW85_RS10745) and (ALW85_RS10750) and (ALW85_RS10755) | -
PHENOLtex: Phenol transport via diffusion (extra-organism to periplasm) | Phenol [periplasm] <-> Phenol [exit] | several | - | ALW85_RS13290 or ALW85_RS05345 | -
PHENOLOXI: Phenol oxidation | O2 [periplasm] + Ubiquinol-8 [cytosol] + Phenol [periplasm] -> H2O [periplasm] + Ubiquinone-8 [cytosol] + Hydroquinone [periplasm] | several | - | (ALW85_RS04935) and (ALW85_RS04940) and (ALW85_RS04945) and (ALW85_RS10745) and (ALW85_RS10750) and (ALW85_RS10755) | -
XMO2: Toluene monooxygenase | O2 [periplasm] + Ubiquinol-8 [cytosol] + Toluene [periplasm] -> H2O [periplasm] + Ubiquinone-8 [cytosol] + Benzyl alcohol [periplasm] | several | - | - | -
BZALDHMono: Benzyl alcohol dehydrogenase amo | O2 [periplasm] + Ubiquinol-8 [cytosol] + Benzyl alcohol [periplasm] -> 2 H2O [periplasm] + Ubiquinone-8 [cytosol] + Benzaldehyde [periplasm] | several | - | (ALW85_RS04935) and (ALW85_RS04940) and (ALW85_RS04945) and (ALW85_RS10745) and (ALW85_RS10750) and (ALW85_RS10755) | -
chlbenOXI: Chlorobenzene oxidation | O2 [periplasm] + Ubiquinol-8 [cytosol] + Chlorobenzene [periplasm] -> H2O [periplasm] + Ubiquinone-8 [cytosol] + 4-Chlorophenol [periplasm] | several | - | (ALW85_RS10745) and (ALW85_RS10750) and (ALW85_RS10755) and (ALW85_RS04940) and (ALW85_RS04945) and (ALW85_RS07390) and (ALW85_RS04935) | -
NPHTLoxi: Naphthalene oxidation | O2 [periplasm] + Ubiquinol-8 [cytosol] + Naphthalene [periplasm] -> H2O [periplasm] + Ubiquinone-8 [cytosol] + 2-Naphthol [periplasm] | several | - | (ALW85_RS10745) and (ALW85_RS10750) and (ALW85_RS10755) and (ALW85_RS04940) and (ALW85_RS04945) and (ALW85_RS07390) and (ALW85_RS04935) | -
NPHTLoxi2: Naphthalene oxidation | O2 [periplasm] + Ubiquinol-8 [cytosol] + Naphthalene [periplasm] -> H2O [periplasm] + Ubiquinone-8 [cytosol] + 1-Naphthol [periplasm] | several | - | (ALW85_RS10745) and (ALW85_RS10750) and (ALW85_RS10755) and (ALW85_RS04940) and (ALW85_RS04945) and (ALW85_RS07390) and (ALW85_RS04935) | -